A KEGG organism pathway
Organism: Coxiella endosymbiont of Amblyomma sculptum (Prokaryotes > Bacteria > other Gammaproteobacteria > Coxiella)
The steps and any description are KEGG's general ones. This genome's genes are matched to them by orthology.

Genes
nth (EGQ50_00420): endonuclease III [K10773; EC 3.2.2.-, 4.2.99.18]
EGQ50_02425: uracil-DNA glycosylase [K03648; EC 3.2.2.27]
mutY (EGQ50_02390): A/G-specific adenine glycosylase [K03575; EC 3.2.2.31]
recJ (EGQ50_02855): single-stranded-DNA-specific exonuclease RecJ [K07462; EC 3.1.-.-]
ligA (EGQ50_02805): NAD-dependent DNA ligase LigA [K01972; EC 6.5.1.2]

This pathway is Base excision repair - Coxiella endosymbiont of Amblyomma sculptum.
KEGG pathway cend03410
Class: Genetic Information Processing > Replication and repair

Base excision repair (BER) is the predominant DNA damage repair pathway for the processing of small base lesions, derived from oxidation and alkylation damages. BER is normally defined as DNA repair initiated by lesion-specific DNA glycosylases and completed by either of the two sub-pathways: short-patch BER where only one nucleotide is replaced and long-patch BER where 2-13 nucleotides are replaced. Each sub-pathway of BER relies on the formation of protein complexes that assemble at the site of the DNA lesion and facilitate repair in a coordinated fashion. This process of complex formation appears to provide an increase in specificity and efficiency to the BER pathway, thereby facilitating the maintenance of genome integrity by preventing the accumulation of highly toxic repair intermediates.
